Organism: Bos taurus
Category: Metabolic

Summary:
A triglyceride (TG, triacylglycerol, TAG, or triacylglyceride) is an ester derived from glycerol and three fatty acids. Triglycerides are the main constituents of body fat in humans and other animals, as well as vegetable fat. They are also present in the blood to enable the bidirectional transference of adipose fat and blood glucose from the liver, and are a major component of human skin oils (Wikipedia). De novo biosynthesis of triglycerides is also known as the phosphatidic acid pathway, and it is mainly associated with the liver and adipose tissue. All membrane-localized enzymes are coloured dark green in the image. First, dihydroxyacetone phosphate (or glycerone phosphate) from glycolysis is used by the cytosolic enzyme glycerol-3-phosphate dehydrogenase [NAD(+)] to synthesize sn-glycerol 3-phosphate. Second, the mitochondrial outer membrane enzyme glycerol-3-phosphate acyltransferase esterifies an acyl-group to the sn-1 position of sn-glycerol 3-phosphate to form 1-acyl-sn-glycerol 3-phosphate (lysophosphatidic acid or LPA). The next three steps are localized to the endoplasmic reticulum membrane. The enzyme 1-acyl-sn-glycerol-3-phosphate acyltransferase converts LPA into phosphatidic acid (1,2-diacyl-sn-glycerol 3-phosphate) by esterifying an acyl-group to the sn-2 position of the glycerol backbone. Next, magnesium-dependent phosphatidate phosphatase catalyzes the conversion of phosphatidic acid into diacylglycerol. Last, the enzyme diacylglycerol O-acyltransferase synthesizes triacylglycerol from diacylglycerol and a fatty acyl-CoA.

Reactions and transport:
1. NADH + Dihydroxyacetone phosphate + Hydrogen Ion => NAD + Glycerol 3-phosphate; enzyme: Glycerol-3-phosphate dehydrogenase [NAD(+)], cytoplasmic (GPD1)
2. Decanoyl-CoA + Glycerol 3-phosphate => Coenzyme A + LPA(10:0/0:0); enzyme: Dihydroxyacetone phosphate acyltransferase (GNPAT)
3. Transport: LPA(10:0/0:0) [Mitochondrial Outer Membrane] => LPA(10:0/0:0) [Endoplasmic Reticulum Membrane]
4. LPA(10:0/0:0) + Octanoyl-CoA => Coenzyme A + PA(10:0/8:0); enzyme: 1-acyl-sn-glycerol-3-phosphate acyltransferase alpha (AGPAT1)
5. Water + PA(10:0/8:0) => DG(10:0/8:0/0:0) + Phosphate; enzyme: Lipin 1 (LPIN1)
6. Anteisopentadecanoyl-CoA + DG(10:0/8:0/0:0) => Coenzyme A + TG(10:0/8:0/a-15:0); enzyme: Diacylglycerol O-acyltransferase 1 (DGAT1)

Linked pathways:
Glycolysis via Dihydroxyacetone phosphate

Proteins:
Glycerol-3-phosphate dehydrogenase [NAD(+)], cytoplasmic (GPD1, Q5EA88); Dihydroxyacetone phosphate acyltransferase (GNPAT, A4IF87); Lipin 1 (LPIN1, E1BPE8); Diacylglycerol O-acyltransferase 1 (DGAT1, Q8MK44); 1-acyl-sn-glycerol-3-phosphate acyltransferase alpha (AGPAT1, Q95JH2)

Metabolites:
Anteisopentadecanoyl-CoA; Coenzyme A; DG(10:0/8:0/0:0); Decanoyl-CoA; Dihydroxyacetone phosphate; Glycerol 3-phosphate; Hydrogen Ion; LPA(10:0/0:0); NAD; NADH; Octanoyl-CoA; PA(10:0/8:0); Phosphate; TG(10:0/8:0/a-15:0); Water

Pathway: De Novo Triacylglycerol Biosynthesis TG(10:0/8:0/a-15:0) (SMP0108746, PW109788)